Lysine metabolism in Staphylococcus epidermidis VCU123
Subsystem of AGORA2 Staphylococcus epidermidis VCU123, a genome-scale metabolic model of Staphylococcus epidermidis VCU123, version 2.01. It holds 13 reactions and 18 genes.

reaction | equation | compartment | EC | gene rule | PMID
ACCOALYS2: Lysine biosynthesis AAA pathway 2/AcetylCoA to Lysine | N2-Acetyl-L-aminoadipyl-delta-phosphate + NADPH → N2-Acetyl-L-aminoadipate semialdehyde + NADP+ + phosphate | cytosol | - | SEVCU123_RS06200 or WP_002439689.1 | -
CELYSOR: N2-(D-1-carboxylethyl)-L-lysine:NADP+ oxidoreductase (L-lysine-forming) | H2O + Lysopine + NADP+ ⇌ H+ + L-lysine + NADPH + Pyruvate | cytosol | - | proC [WP_001831307.1] or SEVCU123_RS06680 | -
LYSDC: lysine decarboxylase | H+ + L-lysine → 1,5-Diaminopentane + CO2 | cytosol | 4.1.1.18 | SEVCU123_RS10320 | -
4HTHDS: 4-hydroxy-tetrahydrodipicolinate synthase | L-Aspartate 4-semialdehyde + Pyruvate ⇌ 4-hydroxy-tetrahydrodipicolinate + H2O + H+ | cytosol | - | 904340.3.1073.peg | -
4HTHDR: 4-hydroxy-tetrahydrodipicolinate reductase | 4-hydroxy-tetrahydrodipicolinate + H+ + NADH ⇌ H2O + NAD+ + 2,3,4,5-Tetrahydrodipicolinate | cytosol | - | 904340.3.1072.peg | -
26DAPLLATi: L,L-diaminopimelate aminotransferase (irreversible) | L-glutamate + H2O + H+ + 2,3,4,5-Tetrahydrodipicolinate → LL-2,6-Diaminoheptanedioate + 2-Oxoglutarate | cytosol | - | 904340.3.1071.peg | -
ACEDIPIT: Acetyl-L,L-diaminopimelate aminotransferase | 2-Oxoglutarate + N6-Acetyl-LL-2,6-diaminoheptanedioate ⇌ N Acetyl L 2 amino 6 oxopimelate + L-glutamate | cytosol | 2.6.1.- | 904340.3.1070.peg or 904340.3.722.peg | -
L2A6OD2s: 2,3,4,5-Tetrahydrodipicolinate conversion to L-2-Amino-6-oxopimelate (spontaneous) | H2O + H+ + 2,3,4,5-Tetrahydrodipicolinate → L-2-Amino-6-oxopimelate | cytosol | - | - | -
DAHAM: D-2,6-Diaminohexanoic acid 5,6-aminomutase | D-lysine ⇌ 2,5-Diaminohexanoate | cytosol | - | EQW00_RS04975 [WP_001830429.1] or hemL [WP_002456470.1] | -
DAPDAi: N-acetyl-L,L-diaminopimelate deacetylase irreversible | H2O + N6-Acetyl-LL-2,6-diaminoheptanedioate → LL-2,6-Diaminoheptanedioate + Acetate | cytosol | - | 904340.3.1069_18.peg | -
DAPDC: diaminopimelate decarboxylase | meso-2,6-Diaminoheptanedioate + H+ → CO2 + L-lysine | cytosol | 4.1.1.20 | 904340.3.1391.peg or 904340.3.154_21.peg or 904340.3.262_21.peg | -
DLYSAT: D-Lysine:2-oxocarboxylate aminotransferase | 2-Oxocarboxylate + D-lysine ⇌ 6-amino-2-oxohexanoic acid + D-Amino acid + H+ | cytosol | - | dat [WP_001830829.1] | -
r0396: rxn01421 | 2-oxoadipate(2-) + NAD+ + Ammonium ⇌ 2-aminomuconate(2-) + H2O + H+ + NADH | cytosol | - | WP_002438089.1 | -

Genes: 904340.3.1071.peg, 904340.3.1072.peg, 904340.3.1073.peg, SEVCU123_RS06200, WP_002439689.1, 904340.3.1070.peg, 904340.3.722.peg, proC, SEVCU123_RS06680, EQW00_RS04975, hemL, 904340.3.1069_18.peg, 904340.3.1391.peg, 904340.3.154_21.peg, 904340.3.262_21.peg, dat, SEVCU123_RS10320, WP_002438089.1